Glyoxylate and dicarboxylate metabolism in an organism or community that the file does not name
Subsystem of P3_A9 (Mvgnu/glyclact), a genome-scale metabolic model of an organism or community that the file does not name. It holds 6 reactions and 8 genes.
The model file names no subsystems; reactions are grouped by the subsystem or pathway that their identifiers have in BiGG, VMH, KEGG or MetaCyc, so a group may be only a fragment of its pathway.

- 4 Hydroxy 2 oxoglutarate ⇌ Glyoxylate + Pyruvate in the cytosol. 2-dehydro-3-deoxy-phosphogluconate aldolase (EC 4.1.3.16, 4.1.3.42), encoded by IEIDKBMP_03237 or IEIDKBMP_05008. Rhea 18169, 18170; KEGG R00470; MetaNetX MNXR97219.
- Glyoxylate + H2O + NAD+ → 2 H+ + NADH + Oxalate in the cytosol. Glyoxylate oxidase, encoded by IEIDKBMP_00398. MetaNetX MNXR100304.
- Glyoxylate + H2O + O2 → Hydrogen peroxide + H+ + Oxalate in the cytosol. Glyoxylate dehydrogenase (EC 1.2.3.5), encoded by IEIDKBMP_04661. Rhea 14837, 14838; KEGG R00466; MetaNetX MNXR100305.
- Glycolate + O2 → Glyoxylate + Hydrogen peroxide in the cytosol. Glycolate oxidase (EC 1.1.3.15), encoded by IEIDKBMP_02392. Rhea 25311, 25312; KEGG R00475; MetaNetX MNXR100338.
- Glycine + H2O + O2 → Glyoxylate + Hydrogen peroxide + Ammonium in the cytosol. Glycine oxidase (EC 1.4.3.19, 1.4.3.3), encoded by IEIDKBMP_00856 or IEIDKBMP_02597. Rhea 11532, 11533; KEGG R00366; MetaNetX MNXR100352.
- (R)-3-Hydroxybutyryl-CoA ⇌ Crotonoyl-CoA + H2O in the cytosol. (3R)-3-Hydroxybutanoyl-CoA hydro-lyase (EC 4.2.1.55), encoded by IEIDKBMP_01349. MetaNetX MNXR94890.

Genes: IEIDKBMP_03237, IEIDKBMP_05008, IEIDKBMP_00398, IEIDKBMP_04661, IEIDKBMP_02392, IEIDKBMP_00856, IEIDKBMP_02597, IEIDKBMP_01349